A KEGG organism pathway
Organism: Natrinema versiforme (Prokaryotes > Archaea > Methanobacteriota > Natrinema) (part 2 of 2)
Projected from a reference pathway through KEGG orthologs, so not all of it need apply to this organism.

## Further reactions
* Cadaverine => N-Hydroxycadaverine. Cadaverine + FADH2 + Oxygen <=> N-Hydroxycadaverine + FAD + H2O (R13598, EC 1.14.13.-). Catalysed by putrescine/cadaverine/1,3-diaminopropane N-hydroxylase: FEJ81_17920.
* trans,trans-Farnesyl diphosphate <=> di-trans,poly-cis-Undecaprenyl diphosphate. trans,trans-Farnesyl diphosphate + 8 Isopentenyl diphosphate <=> di-trans,poly-cis-Undecaprenyl diphosphate + 8 Diphosphate (R06447, EC 2.5.1.31). Catalysed by undecaprenyl diphosphate synthase: FEJ81_03240.
* Acetyl-CoA <=> Malonyl-CoA. ATP + Acetyl-CoA + HCO3- <=> ADP + Orthophosphate + Malonyl-CoA (R00742, EC 6.4.1.2). Catalysed by acetyl-CoA carboxylase biotin carboxyl carrier protein: FEJ81_05745; acetyl-CoA/propionyl-CoA/long-chain acyl-CoA carboxylase, biotin carboxylase, biotin carboxyl carrier protein: FEJ81_05755, FEJ81_11560; acetyl-CoA/propionyl-CoA carboxylase carboxyl transferase subunit: FEJ81_11575; acetyl-CoA/propionyl-CoA carboxylase, PccX subunit: FEJ81_11570.
* Acetaldehyde <=> Acetate. Acetaldehyde + NAD+ + H2O <=> Acetate + NADH + H+ (R00710, EC 1.2.1.3). Catalysed by aldehyde dehydrogenase (NAD+): FEJ81_08050, FEJ81_13460, FEJ81_16390, FEJ81_17325, FEJ81_21220, FEJ81_21490.
* Acetate <=> Acetyl-CoA. ATP + Acetate + CoA <=> AMP + Diphosphate + Acetyl-CoA (R00235, EC 6.2.1.1). Catalysed by acetyl-CoA synthetase: acs (FEJ81_12365), acs (FEJ81_12375), FEJ81_14280, FEJ81_19265, FEJ81_22560.
* Propanoyl-CoA + Acetyl-CoA <=> 2-Methylacetoacetyl-CoA. Propanoyl-CoA + Acetyl-CoA <=> CoA + 2-Methylacetoacetyl-CoA (R00927, EC 2.3.1.16). Catalysed by acetyl-CoA acyltransferase: FEJ81_13675, FEJ81_17055, FEJ81_17185.
* cis-beta-D-Glucosyl-2-hydroxycinnamate <=> cis-2-Hydroxycinnamate. cis-beta-D-Glucosyl-2-hydroxycinnamate + H2O <=> cis-2-Hydroxycinnamate + D-Glucose (R04998, EC 3.2.1.21). Catalysed by beta-glucosidase: FEJ81_07500.
* Malonyl-CoA <=> Dodecanoyl-[acyl-carrier protein]. Malonyl-CoA + Acetyl-CoA <=> Dodecanoyl-[acyl-carrier protein] (R11671). Catalysed by 3-oxoacyl-[acyl-carrier protein] reductase: FEJ81_02045, FEJ81_03570, FEJ81_06585, FEJ81_09075, FEJ81_12495, FEJ81_16955.
* L-Aspartate <=> Oxaloacetate. L-Aspartate + 2-Oxoglutarate <=> Oxaloacetate + L-Glutamate (R00355, EC 2.6.1.1). Catalysed by aspartate aminotransferase: FEJ81_09285, FEJ81_13005.
* Oxaloacetate <=> Phosphoenolpyruvate. ATP + Oxaloacetate <=> ADP + Phosphoenolpyruvate + CO2 (R00341, EC 4.1.1.49). Catalysed by phosphoenolpyruvate carboxykinase (ATP): FEJ81_10960.
* Glycerone phosphate <=> sn-Glycerol 1-phosphate. sn-Glycerol 1-phosphate + NAD+ <=> Glycerone phosphate + NADH + H+ (R05679, EC 1.1.1.261). Catalysed by glycerol-1-phosphate dehydrogenase [NAD(P)+]: FEJ81_02740.
* sn-Glycerol 1-phosphate <=> 3-(O-Geranylgeranyl)-sn-glycerol 1-phosphate. Geranylgeranyl diphosphate + sn-Glycerol 1-phosphate <=> Diphosphate + 3-(O-Geranylgeranyl)-sn-glycerol 1-phosphate (R04158, EC 2.5.1.41). Catalysed by phosphoglycerol geranylgeranyltransferase: FEJ81_04880.
* 3-(O-Geranylgeranyl)-sn-glycerol 1-phosphate <=> 2,3-Bis-(O-geranylgeranyl)-sn-glycerol 1-phosphate. Geranylgeranyl diphosphate + 3-(O-Geranylgeranyl)-sn-glycerol 1-phosphate <=> Diphosphate + 2,3-Bis-(O-geranylgeranyl)-sn-glycerol 1-phosphate (R04520, EC 2.5.1.42). Catalysed by geranylgeranylglycerol-phosphate geranylgeranyltransferase: FEJ81_12580.
* 2,3-Bis-(O-geranylgeranyl)-sn-glycerol 1-phosphate <=> CDP-2,3-bis-(O-geranylgeranyl)-sn-glycerol. CTP + 2,3-Bis-(O-geranylgeranyl)-sn-glycerol 1-phosphate <=> Diphosphate + CDP-2,3-bis-(O-geranylgeranyl)-sn-glycerol (R08966, EC 2.7.7.67). Catalysed by CDP-2,3-bis-(O-geranylgeranyl)-sn-glycerol synthase: FEJ81_04030.
* CDP-2,3-bis-(O-geranylgeranyl)-sn-glycerol <=> 2,3-Bis-(O-geranylgeranyl)-sn-glycero-1-phospho-L-serine. CDP-2,3-bis-(O-geranylgeranyl)-sn-glycerol + L-Serine <=> CMP + 2,3-Bis-(O-geranylgeranyl)-sn-glycero-1-phospho-L-serine (R10255, EC 2.7.8.38). Catalysed by archaetidylserine synthase: FEJ81_12770.
* 2,3-Bis-(O-geranylgeranyl)-sn-glycerol 1-phosphate <=> 2,3-Bis-(O-phytanyl)-sn-glycerol 1-phosphate. 2,3-Bis-(O-phytanyl)-sn-glycerol 1-phosphate + 8 NAD+ <=> 2,3-Bis-(O-geranylgeranyl)-sn-glycerol 1-phosphate + 8 NADH + 8 H+ (R10325, EC 1.3.1.101). Catalysed by digeranylgeranylglycerophospholipid reductase: FEJ81_03545.
* 2,3-Bis-(O-geranylgeranyl)-sn-glycerol 1-phosphate <=> 2,3-Bis-(O-phytanyl)-sn-glycerol 1-phosphate. 2,3-Bis-(O-phytanyl)-sn-glycerol 1-phosphate + 8 NADP+ <=> 2,3-Bis-(O-geranylgeranyl)-sn-glycerol 1-phosphate + 8 NADPH + 8 H+ (R10326, EC 1.3.1.101). Catalysed by digeranylgeranylglycerophospholipid reductase: FEJ81_03545.
* 2,3-Bis-(O-geranylgeranyl)-sn-glycerol 1-phosphate <=> 2,3-Bis-(O-phytanyl)-sn-glycerol 1-phosphate. 2,3-Bis-(O-phytanyl)-sn-glycerol 1-phosphate + Acceptor <=> 2,3-Bis-(O-geranylgeranyl)-sn-glycerol 1-phosphate + Reduced acceptor (R10331, EC 1.3.7.11). Catalysed by digeranylgeranylglycerophospholipid reductase: FEJ81_03545.
* Glycerone phosphate <=> sn-Glycerol 1-phosphate. sn-Glycerol 1-phosphate + NADP+ <=> Glycerone phosphate + NADPH + H+ (R05680, EC 1.1.1.261). Catalysed by glycerol-1-phosphate dehydrogenase [NAD(P)+]: FEJ81_02740.
* Pyruvate <=> Phosphoenolpyruvate. ATP + Pyruvate + H2O <=> AMP + Phosphoenolpyruvate + Orthophosphate (R00199, EC 2.7.9.2). Catalysed by pyruvate, water dikinase: ppsA (FEJ81_14170).
* Pyruvate <=> Phosphoenolpyruvate. ATP + Pyruvate <=> ADP + Phosphoenolpyruvate (R00200, EC 2.7.1.40). Catalysed by pyruvate kinase: pyk (FEJ81_16060).
* Pyruvate <=> Acetyl-CoA. Pyruvate + CoA + NAD+ <=> Acetyl-CoA + CO2 + NADH + H+ (R00209, EC 1.2.1.104). Catalysed by pyruvate dehydrogenase E1 component subunit alpha: pdhA (FEJ81_01275); pyruvate dehydrogenase E1 component subunit beta: FEJ81_01280; dihydrolipoyl dehydrogenase: lpdA; pyruvate dehydrogenase E2 component (dihydrolipoyllysine-residue acetyltransferase): FEJ81_01285.
* Pyruvate <=> Acetyl-CoA. 2 Reduced ferredoxin + Acetyl-CoA + CO2 + 2 H+ <=> 2 Oxidized ferredoxin + Pyruvate + CoA (R01196, EC 1.2.7.1, 1.2.7.11). Catalysed by pyruvate ferredoxin oxidoreductase alpha subunit: FEJ81_13640; pyruvate ferredoxin oxidoreductase beta subunit: FEJ81_13635; 2-oxoglutarate/2-oxoacid ferredoxin oxidoreductase subunit alpha: FEJ81_09300; 2-oxoglutarate/2-oxoacid ferredoxin oxidoreductase subunit beta: FEJ81_09295.
* 4-Coumarate <=> 4-Hydroxystyrene. 4-Coumarate <=> 4-Hydroxystyrene + CO2 (R02952, EC 4.1.1.102). Catalysed by flavin prenyltransferase: FEJ81_19675.
* Sinapyl alcohol <=> Syringyl lignin (R03919, EC 1.11.1.21). Catalysed by catalase-peroxidase: katG (FEJ81_12100).
* Dopamine <=> 3,4-Dihydroxyphenylacetaldehyde. Dopamine + H2O + Oxygen <=> 3,4-Dihydroxyphenylacetaldehyde + Ammonia + Hydrogen peroxide (R04300, EC 1.4.3.21). Catalysed by primary-amine oxidase: FEJ81_20580.
* L-Tyrosine <=> 3-(4-Hydroxyphenyl)pyruvate. L-Tyrosine + 2-Oxoglutarate <=> 3-(4-Hydroxyphenyl)pyruvate + L-Glutamate (R00734, EC 2.6.1.1, 2.6.1.9). Catalysed by aspartate aminotransferase: FEJ81_09285, FEJ81_13005; histidinol-phosphate aminotransferase: FEJ81_10065.
* L-Tyrosine <=> Tyramine. L-Tyrosine <=> Tyramine + CO2 (R00736, EC 4.1.1.25). Catalysed by tyrosine decarboxylase / aspartate 1-decarboxylase: mfnA.
* Coniferyl alcohol <=> Guaiacyl lignin (R02596, EC 1.11.1.21). Catalysed by catalase-peroxidase: katG.
* 4-Coumaryl alcohol <=> p-Hydroxyphenyl lignin (R04007, EC 1.11.1.21). Catalysed by catalase-peroxidase: katG.
* 2-Oxoglutarate <=> Succinyl-CoA. 2 Reduced ferredoxin + Succinyl-CoA + CO2 + 2 H+ <=> 2 Oxidized ferredoxin + 2-Oxoglutarate + CoA (R01197, EC 1.2.7.11, 1.2.7.3). Catalysed by 2-oxoglutarate/2-oxoacid ferredoxin oxidoreductase subunit alpha: FEJ81_09300; 2-oxoglutarate/2-oxoacid ferredoxin oxidoreductase subunit beta: FEJ81_09295.
* 2-Oxoglutarate <=> Succinyl-CoA. 2-Oxoglutarate + CoA + NAD+ <=> Succinyl-CoA + CO2 + NADH + H+ (R08549, EC 1.2.1.105). Catalysed by dihydrolipoyl dehydrogenase: lpdA.
* L-Glutamate <=> L-Glutamyl 5-phosphate. ATP + L-Glutamate <=> ADP + L-Glutamyl 5-phosphate (R00239, EC 2.7.2.11). Catalysed by glutamate 5-kinase: proB (FEJ81_04435).
* L-Glutamate + L-Aspartate 4-semialdehyde <=> 2-Oxoglutarate + L-2,4-Diaminobutanoate (R06977, EC 2.6.1.76). Catalysed by diaminobutyrate-2-oxoglutarate transaminase: FEJ81_03965, FEJ81_17900.
* Links L-2,4-Diaminobutanoate and 1,3-Diaminopropane. L-2,4-Diaminobutanoate <=> 1,3-Diaminopropane + CO2 (R07650, EC 4.1.1.86). Catalysed by L-2,4-diaminobutyrate decarboxylase: FEJ81_17905.
* Protoporphyrin <=> Magnesium protoporphyrin. ATP + Protoporphyrin + Magnesium cation + H2O <=> ADP + Orthophosphate + Magnesium protoporphyrin + 2 H+ (R03877, EC 6.6.1.1). Catalysed by magnesium chelatase subunit D: FEJ81_12535.
* Heme <=> Heme O. Heme + H2O + trans,trans-Farnesyl diphosphate <=> Heme O + Diphosphate (R07411, EC 2.5.1.141). Catalysed by heme o synthase: FEJ81_13280.
* Heme O <=> Heme A. Heme O + H2O + 2 Acceptor <=> Heme A + 2 Reduced acceptor (R07412, EC 1.17.99.9). Catalysed by heme a synthase: FEJ81_09610.
* 3-Phospho-D-glycerate <=> 3-Phospho-D-glyceroyl phosphate. ATP + 3-Phospho-D-glycerate <=> ADP + 3-Phospho-D-glyceroyl phosphate (R01512, EC 2.7.2.3). Catalysed by phosphoglycerate kinase: FEJ81_11965.
* 3-Phospho-D-glycerate <=> 3-Phosphonooxypyruvate. 3-Phospho-D-glycerate + NAD+ <=> 3-Phosphonooxypyruvate + NADH + H+ (R01513, EC 1.1.1.95). Catalysed by D-3-phosphoglycerate dehydrogenase / 2-oxoglutarate reductase: FEJ81_00490, FEJ81_09025.
* L-Serine <=> Pyruvate. L-Serine <=> Pyruvate + Ammonia (R00220, EC 4.3.1.19). Catalysed by threonine dehydratase: FEJ81_00110, FEJ81_03875, FEJ81_04000.
* L-Serine <=> O-Phospho-L-serine. O-Phospho-L-serine + H2O <=> L-Serine + Orthophosphate (R00582, EC 3.1.3.3). Catalysed by phosphoserine phosphatase: serB (FEJ81_00500).
* L-Cystathionine <=> L-Cysteine. L-Cystathionine + H2O <=> L-Cysteine + Ammonia + 2-Oxobutanoate (R01001, EC 4.4.1.1). Catalysed by cystathionine gamma-lyase: FEJ81_07440, FEJ81_22240.
* 2-(2'-Methylthio)ethylmalic acid <=> 3-(2'-Methylthio)ethylmalic acid (R08620, EC 4.2.1.170). Catalysed by 3-isopropylmalate/(R)-2-methylmalate dehydratase large subunit: leuC, FEJ81_22630.
* 2-Oxo-5-methylthiopentanoic acid <=> Homomethionine. 2-Oxo-5-methylthiopentanoic acid + L-Amino acid <=> Homomethionine + 2-Oxo acid (R08622, EC 2.6.1.-). Catalysed by branched-chain amino acid aminotransferase: FEJ81_05355, FEJ81_15625.
* L-Homocysteine <=> L-Methionine. 5-Methyltetrahydropteroyltri-L-glutamate + L-Homocysteine <=> Tetrahydropteroyltri-L-glutamate + L-Methionine (R04405, EC 2.1.1.14). Catalysed by 5-methyltetrahydropteroyltriglutamate--homocysteine methyltransferase: FEJ81_07480, FEJ81_07485, FEJ81_19585.
* D-Glycerate <=> 2-Phospho-D-glycerate. D-Glycerate + ATP <=> 2-Phospho-D-glycerate + ADP (R08572, EC 2.7.1.165). Catalysed by glycerate 2-kinase: FEJ81_15400.
* 2-Phospho-D-glycerate <=> Phosphoenolpyruvate. 2-Phospho-D-glycerate <=> Phosphoenolpyruvate + H2O (R00658, EC 4.2.1.11). Catalysed by enolase 1/2/3: FEJ81_08665.
* 2-Phospho-D-glycerate <=> 3-Phospho-D-glycerate (R01518, EC 5.4.2.12). Catalysed by 2,3-bisphosphoglycerate-independent phosphoglycerate mutase: FEJ81_14635.
* Ammonia <=> L-Glutamine. L-Glutamine + H2O <=> L-Glutamate + Ammonia (R00256, EC 3.5.1.2, 6.3.5.5). Catalysed by carbamoyl-phosphate synthase large subunit: carB; carbamoyl-phosphate synthase small subunit: carA; phosphoribosylformylglycinamidine synthase subunit PurQ / glutaminase: purQ (FEJ81_14785).
* L-Proline <=> (S)-1-Pyrroline-5-carboxylate. L-Proline + NAD+ <=> (S)-1-Pyrroline-5-carboxylate + NADH + H+ (R01248, EC 1.5.1.2). Catalysed by pyrroline-5-carboxylate reductase: proC (FEJ81_04430).
* L-Proline <=> (S)-1-Pyrroline-5-carboxylate. L-Proline + NADP+ <=> (S)-1-Pyrroline-5-carboxylate + NADPH + H+ (R01251, EC 1.5.1.2). Catalysed by pyrroline-5-carboxylate reductase: proC.
* L-Proline <=> (S)-1-Pyrroline-5-carboxylate. L-Proline + Quinone <=> (S)-1-Pyrroline-5-carboxylate + Hydroquinone (R01253, EC 1.5.5.2). Catalysed by proline dehydrogenase: FEJ81_03955, FEJ81_21500.
* ATP + Glycerol <=> ADP + sn-Glycerol 3-phosphate (R00847, EC 2.7.1.30). Catalysed by glycerol kinase: glpK (FEJ81_05240).
* Links D-Glyceraldehyde and D-Glycerate. D-Glyceraldehyde + NAD+ + H2O <=> D-Glycerate + NADH + H+ (R01752, EC 1.2.1.3). Catalysed by aldehyde dehydrogenase (NAD+): FEJ81_08050, FEJ81_13460, FEJ81_16390, FEJ81_17325, FEJ81_21220, FEJ81_21490.
* Phosphatidylserine <=> Phosphatidylethanolamine. Phosphatidylserine <=> Phosphatidylethanolamine + CO2 (R02055, EC 4.1.1.65). Catalysed by phosphatidylserine decarboxylase: FEJ81_04250.
* ADP <=> ATP. ATP + NDP <=> ADP + Nucleoside triphosphate (R00331, EC 2.7.4.6). Catalysed by nucleoside-diphosphate kinase: FEJ81_08790.
* L-Glutamate 5-semialdehyde <=> L-Glutamyl 5-phosphate. L-Glutamate 5-semialdehyde + Orthophosphate + NADP+ <=> L-Glutamyl 5-phosphate + NADPH + H+ (R03313, EC 1.2.1.41). Catalysed by glutamate-5-semialdehyde dehydrogenase: FEJ81_04440.
* N-Methylputrescine <=> 1-Methylpyrrolinium. N-Methylputrescine + Oxygen + H+ <=> 1-Methylpyrrolinium + Hydrogen peroxide + Ammonia (R04027, EC 1.4.3.21). Catalysed by primary-amine oxidase: FEJ81_20580.
* sn-Glycerol 3-phosphate <=> Glycerone phosphate. sn-Glycerol 3-phosphate + FAD <=> Glycerone phosphate + FADH2 (R00848, EC 1.1.5.3). Catalysed by glycerol-3-phosphate dehydrogenase: glpA (FEJ81_05235), FEJ81_06745; glycerol-3-phosphate dehydrogenase subunit B: glpB (FEJ81_05230); glycerol-3-phosphate dehydrogenase subunit C: FEJ81_05225.
* D-Fructose 1,6-bisphosphate <=> Glycerone phosphate + D-Glyceraldehyde 3-phosphate (R01068, EC 4.1.2.13). Catalysed by fructose-bisphosphate aldolase, class I: FEJ81_05020, FEJ81_13350; fructose-bisphosphate aldolase / 2-amino-3,7-dideoxy-D-threo-hept-6-ulosonate synthase: FEJ81_15780.
* D-Glyceraldehyde 3-phosphate <=> Glycerone phosphate (R01015, EC 5.3.1.1). Catalysed by triosephosphate isomerase (TIM): tpiA (FEJ81_10045).
* D-Glyceraldehyde 3-phosphate <=> 3-Phospho-D-glyceroyl phosphate. D-Glyceraldehyde 3-phosphate + Orthophosphate + NAD+ <=> 3-Phospho-D-glyceroyl phosphate + NADH + H+ (R01061, EC 1.2.1.59). Catalysed by glyceraldehyde-3-phosphate dehydrogenase (NAD(P)+) (phosphorylating): FEJ81_17405.
* D-Glyceraldehyde 3-phosphate <=> 3-Phospho-D-glyceroyl phosphate. D-Glyceraldehyde 3-phosphate + Orthophosphate + NADP+ <=> 3-Phospho-D-glyceroyl phosphate + NADPH + H+ (R01063, EC 1.2.1.59). Catalysed by glyceraldehyde-3-phosphate dehydrogenase (NAD(P)+) (phosphorylating): FEJ81_17405.
* D-Ribose 5-phosphate <=> 5-Phospho-alpha-D-ribose 1-diphosphate. ATP + D-Ribose 5-phosphate <=> AMP + 5-Phospho-alpha-D-ribose 1-diphosphate (R01049, EC 2.7.6.1). Catalysed by ribose-phosphate pyrophosphokinase: FEJ81_00445.
* D-Ribose 5-phosphate <=> D-Ribulose 5-phosphate (R01056, EC 5.3.1.6). Catalysed by ribose 5-phosphate isomerase A: rpiA (FEJ81_18425).
* D-Fructose 6-phosphate <=> D-Fructose 1,6-bisphosphate. D-Fructose 1,6-bisphosphate + H2O <=> D-Fructose 6-phosphate + Orthophosphate (R00762, EC 3.1.3.11). Catalysed by fructose-1,6-bisphosphatase I: FEJ81_05025, FEJ81_13355.
* L-Aspartate 4-semialdehyde + 6-Deoxy-5-ketofructose 1-phosphate <=> 2-Amino-3,7-dideoxy-D-threo-hept-6-ulosonic acid. L-Aspartate 4-semialdehyde + 6-Deoxy-5-ketofructose 1-phosphate <=> 2-Amino-3,7-dideoxy-D-threo-hept-6-ulosonic acid + Hydroxypyruvaldehyde phosphate (R08568, EC 2.2.1.10). Catalysed by fructose-bisphosphate aldolase / 2-amino-3,7-dideoxy-D-threo-hept-6-ulosonate synthase: FEJ81_15780.
* 2-Amino-3,7-dideoxy-D-threo-hept-6-ulosonic acid <=> 3-Dehydroquinate. 2-Amino-3,7-dideoxy-D-threo-hept-6-ulosonic acid + H2O + NAD+ <=> 3-Dehydroquinate + Ammonia + NADH + H+ (R08569, EC 1.4.1.24). Catalysed by 3-dehydroquinate synthase II: FEJ81_15815.
* 2-Oxoadipate <=> Glutaryl-CoA. 2-Oxoadipate + CoA + NAD+ <=> Glutaryl-CoA + CO2 + NADH + H+ (R01933, EC 1.2.1.-). Catalysed by dihydrolipoyl dehydrogenase: lpdA.
* Glutaryl-CoA <=> Crotonoyl-CoA. Glutaryl-CoA + Electron-transferring flavoprotein <=> Crotonoyl-CoA + Reduced electron-transferring flavoprotein + CO2 (R02488, EC 1.3.8.6). Catalysed by glutaryl-CoA dehydrogenase: FEJ81_17030.
* Indole <=> L-Tryptophan. L-Serine + Indole <=> L-Tryptophan + H2O (R00674, EC 4.2.1.20). Catalysed by tryptophan synthase alpha chain: FEJ81_15775; tryptophan synthase beta chain: trpB.
* L-Arginine <=> Urea + L-Ornithine. L-Arginine + H2O <=> L-Ornithine + Urea (R00551, EC 3.5.3.1). Catalysed by arginase: rocF (FEJ81_07735).
* L-Arginine <=> Agmatine. L-Arginine <=> Agmatine + CO2 (R00566, EC 4.1.1.19). Catalysed by arginine decarboxylase: FEJ81_01875.
* Agmatine <=> Putrescine. Agmatine + H2O <=> Putrescine + Urea (R01157, EC 3.5.3.11). Catalysed by agmatinase: speB (FEJ81_02615), FEJ81_21445.
* Propanoyl-CoA <=> (S)-Methylmalonyl-CoA. ATP + Propanoyl-CoA + HCO3- <=> ADP + Orthophosphate + (S)-Methylmalonyl-CoA (R01859, EC 6.4.1.3). Catalysed by acetyl-CoA/propionyl-CoA/long-chain acyl-CoA carboxylase, biotin carboxylase, biotin carboxyl carrier protein: FEJ81_05755, FEJ81_11560; acetyl-CoA/propionyl-CoA carboxylase carboxyl transferase subunit: FEJ81_11575; acetyl-CoA/propionyl-CoA carboxylase, PccX subunit: FEJ81_11570.
* Prephenate <=> 3-(4-Hydroxyphenyl)pyruvate. Prephenate + NAD+ <=> 3-(4-Hydroxyphenyl)pyruvate + CO2 + NADH + H+ (R01728, EC 1.3.1.12). Catalysed by prephenate dehydrogenase: FEJ81_14095.
* Isocitrate <=> Oxalosuccinate. Isocitrate + NADP+ <=> Oxalosuccinate + NADPH + H+ (R01899, EC 1.1.1.42). Catalysed by isocitrate dehydrogenase: icd (FEJ81_16105).
* Oxalosuccinate <=> 2-Oxoglutarate. Oxalosuccinate <=> 2-Oxoglutarate + CO2 (R00268, EC 1.1.1.42). Catalysed by isocitrate dehydrogenase: icd.
* (S)-Malate <=> Fumarate. (S)-Malate <=> Fumarate + H2O (R01082, EC 4.2.1.2). Catalysed by fumarate hydratase, class II: FEJ81_10570.
* D-Glucose 1-phosphate <=> alpha-D-Glucose 6-phosphate (R00959, EC 5.4.2.2). Catalysed by phosphomannomutase / phosphoglucomutase: glmM.
* alpha-D-Glucose 6-phosphate <=> beta-D-Glucose 6-phosphate (R02739, EC 5.3.1.9). Catalysed by glucose-6-phosphate isomerase: FEJ81_02165.
* 6-Phospho-D-gluconate <=> D-Ribulose 5-phosphate. 6-Phospho-D-gluconate + NADP+ <=> D-Ribulose 5-phosphate + CO2 + NADPH + H+ (R01528, EC 1.1.1.44). Catalysed by 6-phosphogluconate dehydrogenase: gnd (FEJ81_02890).
* 6-Phospho-D-gluconate <=> D-Ribulose 5-phosphate. 6-Phospho-D-gluconate + NAD+ <=> D-Ribulose 5-phosphate + CO2 + NADH + H+ (R10221, EC 1.1.1.343). Catalysed by 6-phosphogluconate dehydrogenase: gnd.
* beta-D-Glucose 6-phosphate <=> D-Glucono-1,5-lactone 6-phosphate. beta-D-Glucose 6-phosphate + NAD+ <=> D-Glucono-1,5-lactone 6-phosphate + NADH + H+ (R10907, EC 1.1.1.388). Catalysed by NAD+ dependent glucose-6-phosphate dehydrogenase: FEJ81_16400, FEJ81_22085.
* alpha-D-Glucose 6-phosphate <=> beta-D-Fructose 6-phosphate (R02740, EC 5.3.1.9). Catalysed by glucose-6-phosphate isomerase: FEJ81_02165.
* alpha-D-Glucose 6-phosphate <=> D-Fructose 6-phosphate (R13199, EC 5.3.1.9). Catalysed by glucose-6-phosphate isomerase: FEJ81_02165.
* D-Glucose 1-phosphate <=> D-Glucose 6-phosphate (R08639, EC 5.4.2.2). Catalysed by phosphomannomutase / phosphoglucomutase: glmM.
* D-Glucose 6-phosphate <=> D-Glucose. ATP + D-Glucose <=> ADP + D-Glucose 6-phosphate (R00299, EC 2.7.1.2). Catalysed by glucokinase: FEJ81_03585.
* D-Glucose 6-phosphate <=> D-Fructose 6-phosphate (R00771, EC 5.3.1.9). Catalysed by glucose-6-phosphate isomerase: FEJ81_02165.
* D-Glucose 6-phosphate <=> 1D-myo-Inositol 3-phosphate (R07324, EC 5.5.1.4). Catalysed by myo-inositol-1-phosphate synthase: FEJ81_07850.
* 1D-myo-Inositol 3-phosphate <=> myo-Inositol. 1D-myo-Inositol 3-phosphate + H2O <=> myo-Inositol + Orthophosphate (R01187, EC 3.1.3.25). Catalysed by myo-inositol-1(or 4)-monophosphatase: FEJ81_09555.
* myo-Inositol <=> 2,4,6/3,5-Pentahydroxycyclohexanone. myo-Inositol + NAD+ <=> 2,4,6/3,5-Pentahydroxycyclohexanone + NADH + H+ (R01183, EC 1.1.1.18). Catalysed by myo-inositol 2-dehydrogenase / D-chiro-inositol 1-dehydrogenase: FEJ81_06995.
* L-Homoserine <=> O-Succinyl-L-homoserine. Succinyl-CoA + L-Homoserine <=> CoA + O-Succinyl-L-homoserine (R01777, EC 2.3.1.46). Catalysed by homoserine O-acetyltransferase/O-succinyltransferase: metX (FEJ81_00515).
* Succinate <=> Succinyl-CoA. ATP + Succinate + CoA <=> ADP + Orthophosphate + Succinyl-CoA (R00405, EC 6.2.1.5). Catalysed by succinyl-CoA synthetase alpha subunit: sucD (FEJ81_07960); succinyl-CoA synthetase beta subunit: sucC (FEJ81_07955).
* Succinate <=> Fumarate. Quinone + Succinate <=> Hydroquinone + Fumarate (R02164, EC 1.3.5.1). Catalysed by succinate dehydrogenase flavoprotein subunit: FEJ81_12145; succinate dehydrogenase iron-sulfur subunit: FEJ81_12140; succinate dehydrogenase cytochrome b subunit: sdhC (FEJ81_12130); succinate dehydrogenase membrane anchor subunit: FEJ81_12135.
* L-Threonine <=> Glycine. L-Threonine <=> Glycine + Acetaldehyde (R00751, EC 4.1.2.48). Catalysed by threonine aldolase: FEJ81_17675.
* L-Threonine <=> 2-Oxobutanoate. L-Threonine <=> 2-Oxobutanoate + Ammonia (R00996, EC 4.3.1.19). Catalysed by threonine dehydratase: FEJ81_00110, FEJ81_03875, FEJ81_04000.
* Cadaverine <=> 5-Aminopentanal. Cadaverine + H2O + Oxygen <=> 5-Aminopentanal + Ammonia + Hydrogen peroxide (R06740, EC 1.4.3.21). Catalysed by primary-amine oxidase: FEJ81_20580.
* AMP <=> ADP. ATP + AMP <=> 2 ADP (R00127, EC 2.7.4.3). Catalysed by adenylate kinase: FEJ81_04650; adenylate kinase: FEJ81_10060.
* IMP <=> 1-(5'-Phosphoribosyl)-5-formamido-4-imidazolecarboxamide. IMP + H2O <=> 1-(5'-Phosphoribosyl)-5-formamido-4-imidazolecarboxamide (R01127, EC 3.5.4.10). Catalysed by IMP cyclohydrolase: FEJ81_18365.
* IMP <=> Xanthosine 5'-phosphate. IMP + NAD+ + H2O <=> Xanthosine 5'-phosphate + NADH + H+ (R01130, EC 1.1.1.205). Catalysed by IMP dehydrogenase: FEJ81_03700, guaB (FEJ81_09930).
* Xanthosine 5'-phosphate <=> Xanthosine. Xanthosine 5'-phosphate + H2O <=> Xanthosine + Orthophosphate (R02719, EC 3.1.3.5). Catalysed by 5'/3'-nucleotidase: surE (FEJ81_13745), surE (FEJ81_14085).
* L-Asparagine <=> L-Aspartate. L-Asparagine + H2O <=> L-Aspartate + Ammonia (R00485, EC 3.5.1.1). Catalysed by L-asparaginase: FEJ81_16975.
* L-Asparagine <=> L-Aspartate. ATP + L-Aspartate + L-Glutamine + H2O <=> AMP + Diphosphate + L-Asparagine + L-Glutamate (R00578, EC 6.3.5.4). Catalysed by asparagine synthase (glutamine-hydrolysing): FEJ81_10840.
* N-Acetylornithine <=> L-Ornithine. N-Acetylornithine + H2O <=> Acetate + L-Ornithine (R00669, EC 3.5.1.16). Catalysed by acetylornithine deacetylase: FEJ81_01815.
* Ethanol <=> Acetaldehyde. Ethanol + NAD+ <=> Acetaldehyde + NADH + H+ (R00754, EC 1.1.1.1). Catalysed by alcohol dehydrogenase, propanol-preferring: FEJ81_07705, FEJ81_08280.
* 5-Phosphoribosylamine <=> 5-Phospho-alpha-D-ribose 1-diphosphate. 5-Phosphoribosylamine + Diphosphate + L-Glutamate <=> L-Glutamine + 5-Phospho-alpha-D-ribose 1-diphosphate + H2O (R01072, EC 2.4.2.14). Catalysed by amidophosphoribosyltransferase: purF (FEJ81_07335).
* L-Leucine <=> 4-Methyl-2-oxopentanoate. L-Leucine + 2-Oxoglutarate <=> 4-Methyl-2-oxopentanoate + L-Glutamate (R01090, EC 2.6.1.42). Catalysed by branched-chain amino acid aminotransferase: FEJ81_05355, FEJ81_15625.
* Butanoyl-CoA <=> Crotonoyl-CoA. Butanoyl-CoA + FAD <=> FADH2 + Crotonoyl-CoA (R01175, EC 1.3.8.7). Catalysed by acyl-CoA dehydrogenase: FEJ81_12180, FEJ81_17105.
* beta-D-Glucose <=> beta-D-Glucose 6-phosphate. ATP + beta-D-Glucose <=> ADP + beta-D-Glucose 6-phosphate (R01600, EC 2.7.1.2). Catalysed by glucokinase: FEJ81_03585.
* alpha-D-Glucose <=> alpha-D-Glucose 6-phosphate. ATP + alpha-D-Glucose <=> ADP + alpha-D-Glucose 6-phosphate (R01786, EC 2.7.1.2). Catalysed by glucokinase: FEJ81_03585.
* Prunasin <=> Mandelonitrile. Prunasin + H2O <=> Mandelonitrile + D-Glucose (R02558, EC 3.2.1.21). Catalysed by beta-glucosidase: FEJ81_07500.
* Prunasin <=> Amygdalin. Prunasin + D-Glucose <=> Amygdalin + H2O (R02985, EC 3.2.1.21). Catalysed by beta-glucosidase: FEJ81_07500.
* (S)-3-Hydroxybutanoyl-CoA <=> Crotonoyl-CoA. (S)-3-Hydroxybutanoyl-CoA <=> Crotonoyl-CoA + H2O (R03026, EC 4.2.1.150). Catalysed by short-chain-enoyl-CoA hydratase: FEJ81_06725, FEJ81_17090.
* (S)-2-Methylbutanoyl-CoA <=> 2-Methylbut-2-enoyl-CoA. (S)-2-Methylbutanoyl-CoA + Acceptor <=> 2-Methylbut-2-enoyl-CoA + Reduced acceptor (R03172, EC 1.3.8.7). Catalysed by acyl-CoA dehydrogenase: FEJ81_12180, FEJ81_17105.
* 5-Phosphoribosylamine <=> 5'-Phosphoribosylglycinamide. ATP + 5-Phosphoribosylamine + Glycine <=> ADP + Orthophosphate + 5'-Phosphoribosylglycinamide (R04144, EC 6.3.4.13). Catalysed by phosphoribosylamine---glycine ligase: purD (FEJ81_11365).
* 5'-Phosphoribosylglycinamide <=> 5'-Phosphoribosyl-N-formylglycinamide. 10-Formyltetrahydrofolate + 5'-Phosphoribosylglycinamide <=> Tetrahydrofolate + 5'-Phosphoribosyl-N-formylglycinamide (R04325, EC 2.1.2.2). Catalysed by phosphoribosylglycinamide/phosphoribosylaminoimidazolecarboxamide formyltransferase: purH (FEJ81_15405).
* 5'-Phosphoribosyl-N-formylglycinamide <=> 2-(Formamido)-N1-(5'-phosphoribosyl)acetamidine. ATP + 5'-Phosphoribosyl-N-formylglycinamide + L-Glutamine + H2O <=> ADP + Orthophosphate + 2-(Formamido)-N1-(5'-phosphoribosyl)acetamidine + L-Glutamate (R04463, EC 6.3.5.3). Catalysed by phosphoribosylformylglycinamidine synthase subunit PurS: purS (FEJ81_14780); phosphoribosylformylglycinamidine synthase subunit PurQ / glutaminase: purQ; phosphoribosylformylglycinamidine synthase subunit PurL: purL (FEJ81_10850).
* 2-(Formamido)-N1-(5'-phosphoribosyl)acetamidine <=> Aminoimidazole ribotide. ATP + 2-(Formamido)-N1-(5'-phosphoribosyl)acetamidine <=> ADP + Orthophosphate + Aminoimidazole ribotide (R04208, EC 6.3.3.1). Catalysed by phosphoribosylformylglycinamidine cyclo-ligase: FEJ81_11040.
* Aminoimidazole ribotide <=> 5-Carboxyamino-1-(5-phospho-D-ribosyl)imidazole. ATP + Aminoimidazole ribotide + HCO3- <=> ADP + Orthophosphate + 5-Carboxyamino-1-(5-phospho-D-ribosyl)imidazole (R07404, EC 6.3.4.18). Catalysed by 5-(carboxyamino)imidazole ribonucleotide synthase: FEJ81_12995.
* 5-Carboxyamino-1-(5-phospho-D-ribosyl)imidazole <=> 1-(5-Phospho-D-ribosyl)-5-amino-4-imidazolecarboxylate (R07405, EC 5.4.99.18). Catalysed by 5-(carboxyamino)imidazole ribonucleotide mutase: FEJ81_12990.
* 1-(5-Phospho-D-ribosyl)-5-amino-4-imidazolecarboxylate <=> 1-(5'-Phosphoribosyl)-5-amino-4-(N-succinocarboxamide)-imidazole. ATP + 1-(5-Phospho-D-ribosyl)-5-amino-4-imidazolecarboxylate + L-Aspartate <=> ADP + Orthophosphate + 1-(5'-Phosphoribosyl)-5-amino-4-(N-succinocarboxamide)-imidazole (R04591, EC 6.3.2.6). Catalysed by phosphoribosylaminoimidazole-succinocarboxamide synthase: FEJ81_14755.
* 1-(5'-Phosphoribosyl)-5-amino-4-(N-succinocarboxamide)-imidazole <=> 1-(5'-Phosphoribosyl)-5-amino-4-imidazolecarboxamide. 1-(5'-Phosphoribosyl)-5-amino-4-(N-succinocarboxamide)-imidazole <=> Fumarate + 1-(5'-Phosphoribosyl)-5-amino-4-imidazolecarboxamide (R04559, EC 4.3.2.2). Catalysed by adenylosuccinate lyase: purB (FEJ81_15410).
* 1-(5'-Phosphoribosyl)-5-amino-4-imidazolecarboxamide <=> 1-(5'-Phosphoribosyl)-5-formamido-4-imidazolecarboxamide. 10-Formyltetrahydrofolate + 1-(5'-Phosphoribosyl)-5-amino-4-imidazolecarboxamide <=> Tetrahydrofolate + 1-(5'-Phosphoribosyl)-5-formamido-4-imidazolecarboxamide (R04560, EC 2.1.2.3). Catalysed by phosphoribosylglycinamide/phosphoribosylaminoimidazolecarboxamide formyltransferase: purH.
* Ethanol <=> Acetaldehyde. Ethanol + 2 Ferricytochrome c <=> 2 Ferrocytochrome c + Acetaldehyde + 2 H+ (R05198, EC 1.1.2.8). Catalysed by alcohol dehydrogenase (cytochrome c): FEJ81_13575.
* Very-long-chain acyl-CoA <=> Very-long-chain alpha-carboxyacyl-CoA. ATP + Very-long-chain acyl-CoA + HCO3- <=> ADP + Orthophosphate + Very-long-chain alpha-carboxyacyl-CoA (R13256, EC 6.4.1.-). Catalysed by acetyl-CoA/propionyl-CoA/long-chain acyl-CoA carboxylase, biotin carboxylase, biotin carboxyl carrier protein: FEJ81_05755, FEJ81_11560.
* D-Fructose <=> D-Fructose 6-phosphate. ATP + D-Fructose <=> ADP + D-Fructose 6-phosphate (R00760, EC 2.7.1.4). Catalysed by fructokinase: FEJ81_11100.
* UDP-glucose <=> alpha,alpha'-Trehalose 6-phosphate. UDP-glucose + alpha-D-Glucose 6-phosphate <=> UDP + alpha,alpha'-Trehalose 6-phosphate (R02737, EC 2.4.1.15). Catalysed by trehalose 6-phosphate synthase: FEJ81_06815.
* alpha,alpha'-Trehalose 6-phosphate <=> alpha,alpha-Trehalose. alpha,alpha'-Trehalose 6-phosphate + H2O <=> alpha,alpha-Trehalose + Orthophosphate (R02778, EC 3.1.3.12). Catalysed by trehalose 6-phosphate phosphatase: otsB (FEJ81_06810).
* Links UDP-glucose and UDP-6-sulfoquinovose. UDP-glucose + Sulfite <=> UDP-6-sulfoquinovose + H2O (R05775, EC 3.13.1.1). Catalysed by UDP-sulfoquinovose synthase: FEJ81_21615.
* (S)-3-Methyl-2-oxopentanoic acid + Enzyme N6-(lipoyl)lysine <=> [Dihydrolipoyllysine-residue (2-methylpropanoyl)transferase] S-(2-methylbutanoyl)dihydrolipoyllysine + CO2 (R04225, EC 1.2.4.4). Catalysed by 2-oxoisovalerate dehydrogenase E1 component: pdhA (FEJ81_04080).
* Prephytoene diphosphate <=> all-trans-Phytoene + Diphosphate (R07270, EC 2.5.1.32). Catalysed by 15-cis-phytoene synthase: FEJ81_05625.
* Enzyme N6-(dihydrolipoyl)lysine + NAD+ <=> Enzyme N6-(lipoyl)lysine + NADH + H+ (R07618, EC 1.8.1.4). Catalysed by dihydrolipoyl dehydrogenase: lpdA.

## Other genes on the map
* FEJ81_17650: rhodanese-like domain-containing protein [K02439; EC 2.8.1.1]
* FEJ81_17595: acetylglutamate/acetylaminoadipate kinase [K05828; EC 2.7.2.17, 2.7.2.19]
* FEJ81_17600: N-acetyl-gamma-glutamyl-phosphate reductase [K05829; EC 1.2.1.103, 1.2.1.106]
* FEJ81_17590: aminotransferase class III-fold pyridoxal phosphate-dependent enzyme [K05830; EC 2.6.1.118, 2.6.1.124]

This pathway is Biosynthesis of secondary metabolites - Natrinema versiforme.
KEGG pathway nvr01110

## Modules complete in this genome
* Valine/isoleucine biosynthesis, pyruvate => valine / 2-oxobutanoate => isoleucine (M00019)
* Cysteine biosynthesis, serine => cysteine (M00021)
* Tryptophan biosynthesis, chorismate => tryptophan (M00023)
* C10-C20 isoprenoid biosynthesis, bacteria (M00364)
* C10-C20 isoprenoid biosynthesis, archaea (M00365)
* Histidine biosynthesis, PRPP => histidine (M00026)
* Threonine biosynthesis, aspartate => homoserine => threonine (M00018)
* Leucine biosynthesis, 2-oxoisovalerate => 2-oxoisocaproate (M00432)
* C5 isoprenoid biosynthesis, mevalonate pathway, archaea (M00849)
* Heme biosynthesis, archaea, siroheme => heme (M00847)
